3-hydroxy-4-methyl-anthranilate biosynthesis II in Brevundimonas naejangsanensis
Subsystem of Brevundimonas-naejangsanensis (paromita98/RECONSTRUCTION-OF-GENOME-SCALE-METABOLIC-MODEL), a genome-scale metabolic model of Brevundimonas naejangsanensis. It holds 5 reactions and 1 gene.

1. L-tryptophan:oxygen 2,3-oxidoreductase (decyclizing) (rxn00478_c0), EC 1.13.11.11, 1.13.11.52
   O2 + L-Tryptophan -> N-Formylkynurenine  (cytosol)
   Genes: NZ_CP032707_1_1441919_1442695
   KEGG R00678; MetaNetX MNXR104944

2. 5-hydroxy-L-tryptophan:oxygen 2,3-dioxygenase (indole-decyclizing) (rxn01949_c0), EC 1.13.11.11, 1.13.11.52
   O2 + 5-Hydroxy-L-tryptophan -> 5-Hydroxy-N-formylkynurenine  (cytosol)
   Genes: NZ_CP032707_1_1441919_1442695
   MetaNetX MNXR107677

3. 5-hydroxytryptamine:oxygen 2,3-dioxygenase (indole-decyclizing) (rxn02082_c0), EC 1.13.11.11, 1.13.11.52
   O2 + Serotonin -> Formyl-5-hydroxykynurenamine  (cytosol)
   Genes: NZ_CP032707_1_1441919_1442695
   KEGG R02909; MetaNetX MNXR107819

4. melatonin:oxygen 2,3-dioxygenase (indole-decyclizing) (rxn02592_c0), EC 1.13.11.11, 1.13.11.52
   O2 + Melatonin -> Formyl-N-acetyl-5-methoxykynurenamine  (cytosol)
   Genes: NZ_CP032707_1_1441919_1442695
   KEGG R03628; MetaNetX MNXR108308

5. D-tryptophan:oxygen 2,3-oxidoreductase (decyclizing) (rxn05090_c0), EC 1.13.11.11, 1.13.11.52
   O2 + D-Tryptophan -> N-Formyl-D-kynurenine  (cytosol)
   Genes: NZ_CP032707_1_1441919_1442695
   KEGG R07362; MetaNetX MNXR111023